Sulfur cycle - Escherichia coli O18:K1:H7 UTI89 (UPEC)
KEGG pathway eci01320
Organism: Escherichia coli O18:K1:H7 UTI89 (UPEC) (Prokaryotes > Bacteria > Enterobacteria > Escherichia)
Genes are placed on KEGG's reference pathway by orthology. The organism may not use every step.
Class: Pathway map

[Assimilatory sulfate reduction, sulfate => H2S (module M00176, complete in this genome)]
1. Sulfate => Adenylyl sulfate. ATP + Sulfate <=> Diphosphate + Adenylyl sulfate (R00529, EC 2.7.7.4). Catalysed by sulfate adenylyltransferase subunit 1: cysN (UTI89_C3122); sulfate adenylyltransferase subunit 2: cysD (UTI89_C3123).
2. Adenylyl sulfate => 3'-Phosphoadenylyl sulfate. ATP + Adenylyl sulfate <=> ADP + 3'-Phosphoadenylyl sulfate (R00509, EC 2.7.1.25). Catalysed by adenylylsulfate kinase: cysC (UTI89_C3121).
3. 3'-Phosphoadenylyl sulfate => Sulfite. Thioredoxin + 3'-Phosphoadenylyl sulfate <=> Thioredoxin disulfide + Sulfite + Adenosine 3',5'-bisphosphate (R02021, EC 1.8.4.8). Catalysed by phosphoadenosine phosphosulfate reductase: cysH (UTI89_C3126).
4. Sulfite => Hydrogen sulfide. Hydrogen sulfide + 3 NADP+ + 3 H2O <=> Sulfite + 3 NADPH + 3 H+ (R00858, EC 1.8.1.2). Catalysed by sulfite reductase (NADPH) flavoprotein alpha-component: cysJ (UTI89_C3128); sulfite reductase (NADPH) hemoprotein beta-component: cysI (UTI89_C3127).

[Further reactions]
- Hydrogen sulfide => L-Cysteine. O-Acetyl-L-serine + Hydrogen sulfide <=> L-Cysteine + Acetate (R00897, EC 2.5.1.47). Catalysed by cysteine synthase: cysK (UTI89_C2747).

[Modules complete in this genome]
- Cysteine biosynthesis, serine => cysteine (M00021)
- Assimilatory sulfate reduction, sulfate => H2S (M00176)
